AGORA 1.03 Brevibacillus borstelensis AK1: Valine, leucine, and isoleucine metabolism
Organism: Brevibacillus borstelensis AK1
45 reactions and 38 genes.

1. dihydroxy-acid dehydratase (2,3-dihydroxy-3-methylbutanoate), EC 4.2.1.9
   (R)-2,3-Dihydroxy-3-methylbutanoate => 3-methyl-2-oxobutanoate + H2O  (cytosol)
   Genes: 1300222.3.peg.3037

2. Branched-chain alpha-keto acid dehydrogenase, E1 component, beta subunit (EC 1.2.4.4)
   3-methyl-2-oxobutanoate + H+ + Thiamine diphosphate => 2-Methyl-1-hydroxypropyl-TPP + CO2  (cytosol)
   Genes: g.31926.CDS.1511 and g.31926.CDS.1661

3. LPAMMPT
   2-Methyl-1-hydroxypropyl-TPP + lipoamide <=> S-(2-Methylpropanoyl)-dihydrolipoamide + Thiamine diphosphate  (cytosol)
   Genes: g.31926.CDS.1511 and g.31926.CDS.1661

4. 2-methylpropanoyl-coa[c]:enzyme N6-(dihydrolipoyl)lysine
   dihydrolipoamide + isobutyryl-CoA(4-) <=> S-(2-Methylpropanoyl)-dihydrolipoamide + CoA  (cytosol)
   Genes: g.31926.CDS.1767

5. 3 methyl 2 oxopentanoate decarboxylase
   3-methyl-2-oxopentanoate + H+ + Thiamine diphosphate => 2-Methyl-1-hydroxybutyl-TPP + CO2  (cytosol)
   Genes: g.31926.CDS.1661 and g.31926.CDS.1511

6. LPAMMBT2
   2-Methyl-1-hydroxybutyl-TPP + lipoamide <=> S-(2-Methylbutanoyl)-dihydrolipoamide + Thiamine diphosphate  (cytosol)
   Genes: g.31926.CDS.1511 and g.31926.CDS.1661

7. (S)-2-methylbutanoyl-CoA:enzyme N6-(dihydrolipoyl)lysine S-(2-methylbutanoyl)transferase
   2-methylbutanoyl-CoA(4-) + dihydrolipoamide <=> S-(2-Methylbutanoyl)-dihydrolipoamide + CoA  (cytosol)
   Genes: g.31926.CDS.1767

8. 3-methylbutanoyl-CoA:enzyme N6-(dihydrolipoyl)lysine
   dihydrolipoamide + Isovaleryl-CoA <=> S-(2-Methylbutanoyl)-dihydrolipoamide + CoA  (cytosol)
   Genes: g.31926.CDS.1767

9. 4-methyl-2-oxopentanoate decarboxylase
   4-methyl-2-oxopentanoate + H+ + Thiamine diphosphate => 3-Methyl-1-hydroxybutyl-TPP + CO2  (cytosol)
   Genes: g.31926.CDS.1661 and g.31926.CDS.1511

10. LPAMMBT
   3-Methyl-1-hydroxybutyl-TPP + lipoamide <=> S-(3-Methylbutanoyl)-dihydrolipoamide + Thiamine diphosphate  (cytosol)
   Genes: g.31926.CDS.1661 and g.31926.CDS.1511

11. (S)-2-Aceto-2-hydroxybutanoate pyruvate-lyase (carboxylating)
   2-Oxobutanoate + Hydroxy ethyl Thiamin diphosphate <=> (S)-2-Aceto-2-hydroxybutanoate + Thiamine diphosphate  (cytosol)
   Genes: 1300222.3.peg.1490 or 1300222.3.peg.1917 or 1300222.3.peg.1918 or 1300222.3.peg.3252

12. (S)-2-Aceto-2-hydroxybutanoate isomerase
   (S)-2-Aceto-2-hydroxybutanoate <=> (R)-3-Hydroxy-3-methyl-2-oxopentanoate  (cytosol)
   Genes: g.31926.CDS.2564 or g.31926.CDS.2564

13. (R)-2,3-Dihydroxy-3-methylpentanoate:NADP+ oxidoreductase
   (R)-2,3-Dihydroxy-3-methylpentanoate + NADP+ <=> (R)-3-Hydroxy-3-methyl-2-oxopentanoate + H+ + NADPH  (cytosol)
   Genes: g.31926.CDS.2564 or g.31926.CDS.2564

14. ketol-acid reductoisomerase (2-Acetolactate), EC 1.1.1.86
   (S)-2-Aceto-2-hydroxybutanoate + H+ + NADPH <=> (R)-2,3-Dihydroxy-3-methylpentanoate + NADP+  (cytosol)
   Genes: 1300222.3.peg.1916

15. Dihydroxy-acid dehydratase (2,3-dihydroxy-3-methylpentanoate), EC 4.2.1.9
   (R)-2,3-Dihydroxy-3-methylpentanoate => 3-methyl-2-oxopentanoate + H2O  (cytosol)
   Genes: 1300222.3.peg.3037

16. Isoleucine Transaminase, EC 2.6.1.42
   2-Oxoglutarate + L-isoleucine <=> 3-methyl-2-oxopentanoate + L-glutamate(1-)  (cytosol)
   Genes: 1300222.3.peg.2060

17. ile-L[c]:nad[c]+ oxidoreductase(deaminating)
   H2O + L-isoleucine + NAD+ <=> 3-methyl-2-oxopentanoate + H+ + NADH + Ammonium  (cytosol)
   Genes: 1300222.3.peg.1398

18. 2-oxoisovalerate dehydrogenase (acylating; 3-methyl-2-oxopentanoate), EC 1.2.1, 1.2.1.25
   3-methyl-2-oxopentanoate + CoA + NAD+ => 2-methylbutanoyl-CoA(4-) + CO2 + NADH  (cytosol)

19. (S)-2-methylbutanoyl-CoA:oxygen 2,3-oxidoreductase, EC 1.3.99.2
   2 2-methylbutanoyl-CoA(4-) + O2 => 2 2-methylcrotonoyl-CoA(4-) + 2 H2O  (cytosol)
   Genes: g.31926.CDS.3908 or g.31926.CDS.2130 or g.31926.CDS.4153 or g.31926.CDS.2239

20. Leucine Transaminase, EC 2.6.1.42, 2.6.1.6, 2.6.1.67
   2-Oxoglutarate + L-leucine <=> 4-methyl-2-oxopentanoate + L-glutamate(1-)  (cytosol)
   Genes: 1300222.3.peg.2060

21. L-leucine:NAD+ oxidoreductase(deaminating), EC 1.4.1.9
   H2O + L-leucine + NAD+ <=> 4-methyl-2-oxopentanoate + H+ + NADH + Ammonium  (cytosol)
   Genes: 1300222.3.peg.1398

22. 2-oxoisovalerate dehydrogenase (acylating; 4-methyl-2-oxopentaoate), EC 1.2.1, 1.2.1.25
   4-methyl-2-oxopentanoate + CoA + NAD+ <=> CO2 + Isovaleryl-CoA + NADH  (cytosol)

23. Valine Transaminase, EC 2.6.1.42, 2.6.1.6
   2-Oxoglutarate + L-valine <=> 3-methyl-2-oxobutanoate + L-glutamate(1-)  (cytosol)
   Genes: 1300222.3.peg.2060

24. 3-methyl-2-oxobutanoate synthase
   3-Carboxy-3-hydroxy-4-methylpentanoate + CoA + H+ <=> 3-methyl-2-oxobutanoate + Acetyl-CoA + H2O  (cytosol)
   Genes: 1300222.3.peg.1915 or 1300222.3.peg.1995

25. Valine dehydrogenase (NAD+)
   H2O + NAD+ + L-valine <=> 3-methyl-2-oxobutanoate + H+ + NADH + Ammonium  (cytosol)
   Genes: g.31926.CDS.1567

26. 2-oxoisovalerate dehydrogenase (acylating; 3-methyl-2-oxobutanoate), EC 1.2.1.25
   3-methyl-2-oxobutanoate + CoA + NAD+ => CO2 + isobutyryl-CoA(4-) + NADH  (cytosol)

27. acyl-CoA dehydrogenase (Isobutiryl-CoA), EC 1.3.99.2
   2 isobutyryl-CoA(4-) + O2 => 2 2-Methylprop-2-enoyl-CoA + 2 H2O  (cytosol)
   Genes: g.31926.CDS.2239 or g.31926.CDS.4153 or g.31926.CDS.2130 or g.31926.CDS.3908

28. citramalate synthase
   Acetyl-CoA + H2O + pyruvate => (R)-2-Methylmalate + CoA + H+  (cytosol)
   Genes: 1300222.3.peg.2959

29. pyruvatethiamin diphosphate acetaldehydetransferase
   H+ + pyruvate + Thiamine diphosphate => CO2 + Hydroxy ethyl Thiamin diphosphate  (cytosol)
   Genes: 1300222.3.peg.1490 or 1300222.3.peg.1917 or 1300222.3.peg.1918 or 1300222.3.peg.3252

30. 2-Acetolactate pyruvate-lyase (carboxylating), EC 2.2.1.6
   (S)-2-Acetolactate + Thiamine diphosphate <=> Hydroxy ethyl Thiamin diphosphate + pyruvate  (cytosol)
   Genes: 1300222.3.peg.1490 or 1300222.3.peg.1917 or 1300222.3.peg.1918 or 1300222.3.peg.3252

31. Lipoamide synthase
   S-Acetyldihydrolipoamide + Thiamine diphosphate => Hydroxy ethyl Thiamin diphosphate + lipoamide  (cytosol)
   Genes: g.31926.CDS.376 and g.31926.CDS.57

32. 3 hydroxyisobutyrate dehydrogenase
   3-hydroxy-2-methylpropanoate + NAD+ => 2-methyl-3-oxopropanoate + H+ + NADH  (cytosol)
   Genes: g.31926.CDS.4211

33. methylmalonate-semialdehyde dehydrogenase, EC 1.2.1.27
   2-methyl-3-oxopropanoate + CoA + NAD+ => CO2 + NADH + Propanoyl-CoA  (cytosol)
   Genes: g.31926.CDS.633

34. 3-isopropylmalate dehydrogenase (EC 1.1.1.85)
   3-Carboxy-2-hydroxy-4-methylpentanoate + NAD+ <=> 3-Carboxy-4-methyl-2-oxopentanoate + H+ + NADH  (cytosol)
   Genes: 1300222.3.peg.1914

35. 2-Oxo-4-methyl-3-carboxypentanoate decarboxylation, EC 1.1.1.85
   3-Carboxy-4-methyl-2-oxopentanoate + H+ => 4-methyl-2-oxopentanoate + CO2  (cytosol)
   Genes: g.31926.CDS.2298

36. 3-isopropylmalate dehydratase, EC 4.2.1.33
   3-Carboxy-2-hydroxy-4-methylpentanoate <=> 2-Isopropylmaleate + H2O  (cytosol)
   Genes: 1300222.3.peg.1215 or 1300222.3.peg.1216

37. 2-isopropylmalate hydratase, EC 4.2.1.33
   2-Isopropylmaleate + H2O <=> 3-Carboxy-3-hydroxy-4-methylpentanoate  (cytosol)
   Genes: g.31926.CDS.1829 or g.31926.CDS.1607 or (g.31926.CDS.1829 and g.31926.CDS.1607)

38. ketol-acid reductoisomerase (2,3-dihydroxy-3-methylbutanoate), EC 1.1.1.383, 1.1.1.86
   (R)-2,3-Dihydroxy-3-methylbutanoate + NADP+ <=> (S)-2-Acetolactate + H+ + NADPH  (cytosol)
   Genes: 1300222.3.peg.1916

39. (S)-2-Acetolactate isomerase
   (S)-2-Acetolactate <=> 2-Oxo-3-hydroxyisovalerate  (cytosol)
   Genes: g.31926.CDS.2564

40. ketol-acid reductoisomerase (2,3-dihydroxy-3-methylbutanoate)
   (R)-2,3-Dihydroxy-3-methylbutanoate + NADP+ <=> 2-Oxo-3-hydroxyisovalerate + H+ + NADPH  (cytosol)
   Genes: 1300222.3.peg.1916

41. 2-Methylacetyl-CoA thiolase, EC 2.3.1.16, 2.3.1.9
   2-methylacetoacetyl-CoA(4-) + CoA => Acetyl-CoA + Propanoyl-CoA  (cytosol)
   Genes: g.31926.CDS.2848 or (g.31926.CDS.2261 or g.31926.CDS.2526 or g.31926.CDS.4088)

42. Methylcrotonyl-CoA carboxylase
   3-methylbut-2-enoyl-CoA(4-) + ATP + Bicarbonate <=> trans-3-methylglutaconyl-CoA(5-) + ADP + H+ + phosphate  (cytosol)
   Genes: g.31926.CDS.424 and unknown gene

43. (S)-3-Hydroxy-3-methylglutaryl-CoA hydro-lyase
   Hydroxymethylglutaryl-CoA <=> trans-3-methylglutaconyl-CoA(5-) + H2O  (cytosol)
   Genes: g.31926.CDS.87 or g.31926.CDS.87

44. methylmalonate-semialdehyde dehydrogenase (malonic semialdehyde), EC 1.2.1, 1.2.1.18, 1.2.1.27
   CoA + 3-oxopropanoate + NAD+ => Acetyl-CoA + CO2 + NADH  (cytosol)
   Genes: g.31926.CDS.633

45. 3-oxoacid CoA-transferase (Succinyl-CoA: acetoacetate), EC 2.8.3.5
   acetoacetate + Succinyl-CoA => Acetoacetyl-CoA + Succinate  (cytosol)
   Genes: g.31926.CDS.4730 or g.31926.CDS.4582

Genes: g.31926.CDS.2564, g.31926.CDS.1767, g.31926.CDS.1511, g.31926.CDS.1661, 1300222.3.peg.1915, 1300222.3.peg.1995, 1300222.3.peg.1490, 1300222.3.peg.1917, 1300222.3.peg.1918, 1300222.3.peg.3252, g.31926.CDS.3908, g.31926.CDS.2130, g.31926.CDS.4153, g.31926.CDS.2239, 1300222.3.peg.2959, 1300222.3.peg.3037, g.31926.CDS.4211, 1300222.3.peg.2060, 1300222.3.peg.1914, 1300222.3.peg.1215, 1300222.3.peg.1216, g.31926.CDS.1829, g.31926.CDS.1607, 1300222.3.peg.1916, 1300222.3.peg.1398, g.31926.CDS.376, g.31926.CDS.57, g.31926.CDS.1567, g.31926.CDS.2848, g.31926.CDS.2261, g.31926.CDS.2526, g.31926.CDS.4088, g.31926.CDS.424, g.31926.CDS.87, g.31926.CDS.633, g.31926.CDS.4730, g.31926.CDS.4582, g.31926.CDS.2298